# Cardiolipin Biosynthesis CL(16:0/a-17:0/19:0/23:0) (SMP0282686)

Organism: Mus musculus
Category: Metabolite Pathway / Metabolic

## Description
Cardiolipin (CL) is an important component of the inner mitochondrial membrane where it constitutes about 20% of the total lipid composition. It is essential for the optimal function of numerous enzymes that are involved in mitochondrial energy metabolism (Wikipedia). Cardiolipin biosynthesis occurs mainly in the mitochondria, but there also exists an alternative synthesis route for CDP-diacylglycerol that takes place in the endoplasmic reticulum. This second route may supplement this pathway. All membrane-localized enzymes are coloured dark green in the image. First, dihydroxyacetone phosphate (or glycerone phosphate) from glycolysis is used by the cytosolic enzyme glycerol-3-phosphate dehydrogenase [NAD(+)] to synthesize sn-glycerol 3-phosphate. Second, the mitochondrial outer membrane enzyme glycerol-3-phosphate acyltransferase esterifies an acyl-group to the sn-1 position of sn-glycerol 3-phosphate to form 1-acyl-sn-glycerol 3-phosphate (lysophosphatidic acid or LPA). Third, the enzyme 1-acyl-sn-glycerol-3-phosphate acyltransferase converts LPA into phosphatidic acid (PA or 1,2-diacyl-sn-glycerol 3-phosphate) by esterifying an acyl-group to the sn-2 position of the glycerol backbone. PA is then transferred to the inner mitochondrial membrane to continue cardiolipin synthesis. Fourth, magnesium-dependent phosphatidate cytidylyltransferase catalyzes the conversion of PA into CDP-diacylglycerol. Fifth, CDP-diacylglycerol--glycerol-3-phosphate 3-phosphatidyltransferase synthesizes phosphatidylglycerophosphate (PGP). Sixth, phosphatidylglycerophosphatase and protein-tyrosine phosphatase dephosphorylates PGP to form phosphatidylglycerol (PG). Last, cardiolipin synthase catalyzes the synthesis of cardiolipin by transferring a phosphatidyl group from a second CDP-diacylglycerol to PG. It requires a divalent metal cation cofactor.

## References
PMID 3027100, PMID 3755721, PMID 3015943, PMID 1721057, PMID 16682971, PMID 16141072